cmtKEGG (sysbiomics/Cordyceps_militaris-GEM): Phenylalanine, tyrosine and tryptophan biosynthesis
Organism: an organism or community that the file does not name
20 reactions and 21 genes.

reaction | equation | compartment | EC | gene rule | PMID
R00691: L-arogenate hydro-lyase (decarboxylating; L-phenylalanine-forming) | L-Arogenate → H2O + CO2 + L-Phenylalanine | system | 4.2.1.51, 4.2.1.91 | CCM_07493 | -
R00694: L-Phenylalanine:2-oxoglutarate aminotransferase | 2-Oxoglutarate + L-Phenylalanine ⇌ L-Glutamate + Phenylpyruvate | system | 2.6.1.1, 2.6.1.5, 2.6.1.9, 2.6.1.57 | CCM_04239 or CCM_05868 or CCM_06988 or CCM_05388 or CCM_07489 | -
R00734: L-tyrosine:2-oxoglutarate aminotransferase | 2-Oxoglutarate + L-Tyrosine ⇌ L-Glutamate + 3-(4-Hydroxyphenyl)pyruvate | system | 2.6.1.1, 2.6.1.5, 2.6.1.9, 2.6.1.57 | CCM_04239 or CCM_05868 or CCM_06988 or CCM_05388 or CCM_07489 | -
R00986: Chorismate pyruvate-lyase (amino-accepting) | L-Glutamine + Chorismate ⇌ Pyruvate + L-Glutamate + Anthranilate | system | 4.1.3.27 | CCM_08857 or CCM_07240 | -
R00985: chorismate pyruvate-lyase (amino-accepting; anthranilate-forming) | Ammonia + Chorismate ⇌ H2O + Pyruvate + Anthranilate | system | 4.1.3.27 | CCM_08857 or CCM_07240 | -
R01073: N-(5-Phospho-D-ribosyl)anthranilate:pyrophosphate phosphoribosyl-transferase | Diphosphate + N-(5-Phospho-D-ribosyl)anthranilate ⇌ Anthranilate + 5-Phospho-alpha-D-ribose 1-diphosphate | system | 2.4.2.18 | CCM_03860 | -
R01730: Prephenate:NADP+ oxidoreductase(decarboxylating) | NADP+ + Prephenate ⇌ NADPH + CO2 + H+ + 3-(4-Hydroxyphenyl)pyruvate | system | 1.3.1.13 | CCM_09467 | -
R01373: prephenate hydro-lyase (decarboxylating; phenylpyruvate-forming) | Prephenate ⇌ H2O + CO2 + Phenylpyruvate | system | 4.2.1.51, 4.2.1.91 | CCM_07493 | -
R01826: Phosphoenolpyruvate:D-erythrose-4-phosphate C-(1-carboxyvinyl)transferase (phosphate hydrolysing, 2-carboxy-2-oxoethyl-forming) | H2O + Phosphoenolpyruvate + D-Erythrose 4-phosphate ⇌ Orthophosphate + 2-Dehydro-3-deoxy-D-arabino-heptonate 7-phosphate | system | 2.5.1.54 | CCM_05313 or CCM_05988 or CCM_06156 | -
R03083: 2-Dehydro-3-deoxy-D-arabino-heptonate 7-phosphate phosphate-lyase (cyclyzing) | 2-Dehydro-3-deoxy-D-arabino-heptonate 7-phosphate ⇌ Orthophosphate + 3-Dehydroquinate | system | 4.2.3.4 | CCM_07445 | -
R01872: L-quinate:NAD+ 3-oxidoreductase; | NAD+ + Quinate ⇌ NADH + H+ + 3-Dehydroquinate | system | 1.1.1.24, 1.1.1.282 | CCM_06001 | -
R03084: 3-Dehydroquinate hydro-lyase | 3-Dehydroquinate ⇌ H2O + 3-Dehydroshikimate | system | 4.2.1.10 | CCM_08444 or CCM_05999 or CCM_07445 | -
R02413: Shikimate:NADP+ 3-oxidoreductase | NADP+ + Shikimate ⇌ NADPH + H+ + 3-Dehydroshikimate | system | 1.1.1.25, 1.1.1.282 | CCM_07445 | -
R02412: ATP:shikimate 3-phosphotransferase | ATP + Shikimate ⇌ ADP + Shikimate 3-phosphate | system | 2.7.1.71 | CCM_07445 | -
R03460: Phosphoenolpyruvate:3-phosphoshikimate 5-O-(1-carboxyvinyl)-transferase | Phosphoenolpyruvate + Shikimate 3-phosphate ⇌ Orthophosphate + 5-O-(1-Carboxyvinyl)-3-phosphoshikimate | system | 2.5.1.19 | CCM_07445 | -
R01714: 5-O-(1-Carboxyvinyl)-3-phosphoshikimate phosphate-lyase (chorismate-forming) | 5-O-(1-Carboxyvinyl)-3-phosphoshikimate ⇌ Orthophosphate + Chorismate | system | 4.2.3.5 | CCM_00984 or CCM_02121 | -
R01715: Chorismate pyruvatemutase | Chorismate ⇌ Prephenate | system | 5.4.99.5 | CCM_04185 | -
R03509: N-(5-Phospho-beta-D-ribosyl)anthranilate ketol-isomerase | N-(5-Phospho-D-ribosyl)anthranilate ⇌ 1-(2-Carboxyphenylamino)-1-deoxy-D-ribulose 5-phosphate | system | 5.3.1.24 | CCM_07240 | -
R03508: 1-(2-Carboxyphenylamino)-1-deoxy-D-ribulose-5-phosphate carboxy-lyase(cyclizing) | 1-(2-Carboxyphenylamino)-1-deoxy-D-ribulose 5-phosphate ⇌ H2O + CO2 + Indoleglycerol phosphate | system | 4.1.1.48 | CCM_07240 | -
R02722: L-serine hydro-lyase [adding 1-C-(indol-3-yl)glycerol 3-phosphate; L-tryptophan and glyceraldehyde-3-phosphate-forming] | L-Serine + Indoleglycerol phosphate ⇌ H2O + L-Tryptophan + D-Glyceraldehyde 3-phosphate | system | 4.2.1.20 | CCM_07486 | -